# Monobactam biosynthesis - Staphylococcus aureus subsp. aureus NCTC8325
KEGG pathway sao00261
Organism: Staphylococcus aureus subsp. aureus NCTC8325 (Prokaryotes > Bacteria > Bacilli > Staphylococcus)
Genes are placed on KEGG's reference pathway by orthology. The organism may not use every step.
Class: Metabolism > Biosynthesis of other secondary metabolites

Reactions
* L-Aspartate => 4-Phospho-L-aspartate. ATP + L-Aspartate <=> ADP + 4-Phospho-L-aspartate (R00480, EC 2.7.2.4). Catalysed by aspartate kinase: SAOUHSC_01319, SAOUHSC_01394.
* Pyruvate + L-Aspartate 4-semialdehyde => (2S,4S)-4-Hydroxy-2,3,4,5-tetrahydrodipicolinate. L-Aspartate 4-semialdehyde + Pyruvate <=> (2S,4S)-4-Hydroxy-2,3,4,5-tetrahydrodipicolinate + H2O (R10147, EC 4.3.3.7). Catalysed by 4-hydroxy-tetrahydrodipicolinate synthase: SAOUHSC_01396.
* (2S,4S)-4-Hydroxy-2,3,4,5-tetrahydrodipicolinate => 2,3,4,5-Tetrahydrodipicolinate. 2,3,4,5-Tetrahydrodipicolinate + NAD+ + H2O <=> (2S,4S)-4-Hydroxy-2,3,4,5-tetrahydrodipicolinate + NADH + H+ (R04198, EC 1.17.1.8). Catalysed by 4-hydroxy-tetrahydrodipicolinate reductase: SAOUHSC_01397.
* (2S,4S)-4-Hydroxy-2,3,4,5-tetrahydrodipicolinate => 2,3,4,5-Tetrahydrodipicolinate. 2,3,4,5-Tetrahydrodipicolinate + NADP+ + H2O <=> (2S,4S)-4-Hydroxy-2,3,4,5-tetrahydrodipicolinate + NADPH + H+ (R04199, EC 1.17.1.8). Catalysed by 4-hydroxy-tetrahydrodipicolinate reductase: SAOUHSC_01397.

Other genes on the map
* SAOUHSC_01395: aspartate semialdehyde dehydrogenase [K00133; EC 1.2.1.11]
